Cardiolipin Biosynthesis CL(i-13:0/i-22:0/i-22:0/i-15:0) (SMP0060475, PW061425)

Organism: Homo sapiens
Category: Disease

Summary:
Cardiolipin (CL) is an important component of the inner mitochondrial membrane where it constitutes about 20% of the total lipid composition. It is essential for the optimal function of numerous enzymes that are involved in mitochondrial energy metabolism. (Wikipedia) Cardiolipin biosynthesis occurs mainly in the mitochondria, but there also exists an alternative synthesis route for CDP-diacylglycerol that takes place in the endoplasmic reticulum. This second route may supplement this pathway. All membrane-localized enzymes are coloured dark green in the image. First, dihydroxyacetone phosphate (or glycerone phosphate) from glycolysis is used by the cytosolic enzyme glycerol-3-phosphate dehydrogenase [NAD(+)] to synthesize sn-glycerol 3-phosphate. Second, the mitochondrial outer membrane enzyme glycerol-3-phosphate acyltransferase esterifies an acyl-group to the sn-1 position of sn-glycerol 3-phosphate to form 1-acyl-sn-glycerol 3-phosphate (lysophosphatidic acid or LPA). Third, the enzyme 1-acyl-sn-glycerol-3-phosphate acyltransferase converts LPA into phosphatidic acid (PA or 1,2-diacyl-sn-glycerol 3-phosphate) by esterifying an acyl-group to the sn-2 position of the glycerol backbone. PA is then transferred to the inner mitochondrial membrane to continue cardiolipin synthesis. Fourth, magnesium-dependent phosphatidate cytidylyltransferase catalyzes the conversion of PA into CDP-diacylglycerol. Fifth, CDP-diacylglycerol--glycerol-3-phosphate 3-phosphatidyltransferase synthesizes phosphatidylglycerophosphate (PGP). Sixth, phosphatidylglycerophosphatase and protein-tyrosine phosphatase dephosphorylates PGP to form phosphatidylglycerol (PG). Last, cardiolipin synthase catalyzes the synthesis of cardiolipin by transferring a phosphatidyl group from a second CDP-diacylglycerol to PG. It requires a divalent metal cation cofactor. Newly synthesized cardiolipins undergo remodeling, a process carried out by the enzyme tafazzin. A mutated tafazzin gene disrupts this post-synthetic remodeling and causes Barth syndrome (BTHS), an X-linked human disease (PMID: 16973164). BTHS patients seem to lack acyl specificity and consequently, many potential cardiolipin species can exist (PMID: 16226238).

Reactions:
1. NADH + Dihydroxyacetone phosphate + Hydrogen Ion => NAD + Glycerol 3-phosphate; catalysed by Glycerol-3-phosphate dehydrogenase [NAD(+)], cytoplasmic (GPD1)
2. Isotridecanoyl-CoA + Glycerol 3-phosphate => Coenzyme A + LPA(i-13:0/0:0); catalysed by Glycerol-3-phosphate acyltransferase 1, mitochondrial (GPAM)
3. LPA(i-13:0/0:0) + Isodocosanoyl-CoA => Coenzyme A + PA(i-13:0/i-22:0); catalysed by 1-acyl-sn-glycerol-3-phosphate acyltransferase epsilon (AGPAT5)
4. Cytidine triphosphate + PA(i-13:0/i-22:0) => CDP-DG(i-13:0/i-22:0) + Pyrophosphate; catalysed by Phosphatidate cytidylyltransferase 2 (CDS2); EC 2.7.7.41
5. CDP-DG(i-13:0/i-22:0) + Glycerol 3-phosphate => Cytidine monophosphate + PGP(i-13:0/i-22:0); catalysed by CDP-diacylglycerol--glycerol-3-phosphate 3-phosphatidyltransferase, mitochondrial (PGS1); EC 2.7.8.5
6. Water + PGP(i-13:0/i-22:0) => PG(i-13:0/i-22:0) + Phosphate; catalysed by Phosphatidylglycerophosphatase and protein-tyrosine phosphatase 1 (PTPMT1)
7. CDP-DG(i-22:0/i-15:0) + PG(i-13:0/i-22:0) => Cytidine monophosphate + CL(i-13:0/i-22:0/i-22:0/i-15:0); catalysed by Cardiolipin synthase (CRLS1)

Linked pathways:
Glycolysis via Dihydroxyacetone phosphate

Proteins:
Phosphatidate cytidylyltransferase 2 (CDS2, O95674); Cardiolipin synthase (CRLS1, Q9UJA2); CDP-diacylglycerol--glycerol-3-phosphate 3-phosphatidyltransferase, mitochondrial (PGS1, Q32NB8); Glycerol-3-phosphate acyltransferase 1, mitochondrial (GPAM, Q9HCL2); Glycerol-3-phosphate dehydrogenase [NAD(+)], cytoplasmic (GPD1, P21695); Phosphatidylglycerophosphatase and protein-tyrosine phosphatase 1 (PTPMT1, Q8WUK0); 1-acyl-sn-glycerol-3-phosphate acyltransferase epsilon (AGPAT5, Q9NUQ2)

Metabolites:
CDP-DG(i-13:0/i-22:0); CDP-DG(i-22:0/i-15:0); CL(i-13:0/i-22:0/i-22:0/i-15:0); Coenzyme A; Cytidine monophosphate; Cytidine triphosphate; Dihydroxyacetone phosphate; Glycerol 3-phosphate; Hydrogen Ion; Isodocosanoyl-CoA; Isotridecanoyl-CoA; LPA(i-13:0/0:0); NAD; NADH; PA(i-13:0/i-22:0); PG(i-13:0/i-22:0); PGP(i-13:0/i-22:0); Phosphate; Pyrophosphate; Water

References:
PMID 16678169, PMID 21173190, PMID 22409430, PMID 18238778, PMID 16460752, PMID 24549054, PMID 7772607, PMID 14702039, PMID 17974005